Fructose and mannose metabolism in Enterococcus faecalis str C 19315 led 1b pp SCV
Subsystem of AGORA2 Enterococcus faecalis str C 19315 led 1b pp SCV, a genome-scale metabolic model of Enterococcus faecalis str C 19315 led 1b pp SCV, version 2.01. It holds 11 reactions and 10 genes.

reaction | equation | compartment | EC | gene rule | PMID
FBA2: D-Fructose 1-Phosphate D-Glyceraldehyde-3-Phosphate-Lyase | D-Fructose 1-phosphate <-> Dihydroxyacetone phosphate + D-Glyceraldehyde | cytosol | 4.1.2.13 | Q9E_RS04855 | -
RMPA: Rhamnulose-1-phosphate aldolase | L-Rhamnulose 1-phosphate <-> Dihydroxyacetone phosphate + (S)-lactaldehyde | cytosol | 4.1.2.19 | Q9E_RS17115 or Q9E_RS07935 | -
HEX4: Hexokinase (D-Mannose:ATP) | ATP + D-Mannose -> ADP + proton + D-Mannose 6-phosphate | cytosol | 2.7.1.1, 2.7.1.7 | - | -
MAN6PI: Mannose-6-Phosphate Isomerase | D-Mannose 6-phosphate <-> D-Fructose 6-phosphate | cytosol | 5.3.1.8 | Q9E_RS11205 | -
M1PD: mannitol-1-phosphate 5-dehydrogenase | D-Mannitol 1-phosphate + Nicotinamide adenine dinucleotide <-> D-Fructose 6-phosphate + proton + Nicotinamide adenine dinucleotide - reduced | cytosol | 1.1.1.17 | Q9E_RS17005 | -
SBTPD: sorbitol-6-phosphate dehydrogenase | Nicotinamide adenine dinucleotide + D-Sorbitol 6-phosphate <-> D-Fructose 6-phosphate + proton + Nicotinamide adenine dinucleotide - reduced | cytosol | 1.1.1.140 | Q9E_RS18010 | -
PMANM: Phosphomannomutase | D-Mannose 1-phosphate <-> D-Mannose 6-phosphate | cytosol | 5.4.2.8 | Q9E_RS10290 | -
RMI: L-rhamnose isomerase | L-Rhamnose <-> L-Rhamnulose | cytosol | 5.3.1.14 | Q9E_RS17110 | -
RMK: rhamnulokinase | ATP + L-Rhamnulose -> ADP + proton + L-Rhamnulose 1-phosphate | cytosol | 2.7.1.5 | Q9E_RS17105 | -
XYLI2: xylose isomerase | D-glucose <-> D-Fructose | cytosol | 5.3.1.5 | Q9E_RS17670 | -
HEX7: Hexokinase (D-Fructose:ATP) | ATP + D-Fructose -> ADP + D-Fructose 6-phosphate + proton | cytosol | 2.7.1.1, 2.7.1.4 | - | -

Genes: Q9E_RS04855, Q9E_RS17005, Q9E_RS11205, Q9E_RS10290, Q9E_RS17110, Q9E_RS17105, Q9E_RS17115, Q9E_RS07935, Q9E_RS18010, Q9E_RS17670